Thiamine metabolism in Streptococcus agalactiae
Subsystem of 1311.983 (emmamglass/Bacterial_Pathogens_GENRE_Database), a genome-scale metabolic model of Streptococcus agalactiae. It holds 8 reactions and 7 genes.
The model file names no subsystems; reactions are grouped by the subsystem or pathway that their identifiers have in BiGG, VMH, KEGG or MetaCyc, so a group may be only a fragment of its pathway.
The model names genes by KEGG entries, such as sag:SAG0839. These are probably homologs, not this organism's own genes.

- Toxopyrimidine + 4-Methyl-5--2-hydroxyethyl-thiazole → Thiamin + H2O in the cytosol. Thiamin Hydrolase (EC 3.5.99.2), encoded by sag:SAG0839.
- ATP + Thiamin ⇌ TPP + AMP + H+ in the cytosol. Thiamine Pyrophosphokinase (EC 2.7.6.2), encoded by sag:SAG1775.
- H2O + TPP ⇌ Phosphate + H+ + Thiamine phosphate in the cytosol. Thiamin Diphosphate Phosphohydrolase (EC 3.6.1.15), encoded by psuu:Psuf_007680 or sagt:GBSCOH1_1623.
- Thiamine phosphate + H2O → Phosphate + H+ + Thiamin in the cytosol. Rxnqt-4191.D (EC 3.1.3.-, 3.1.3.100, 3.1.3.2), encoded by psuu:Psuf_007680 or sagt:GBSCOH1_1623.
- H+ + 4-Methyl-5--2-phosphoethyl-thiazole + 4-Amino-2-methyl-5-diphosphomethylpyrimidine ⇌ PPi + Thiamine phosphate in the cytosol. Tmp-Ppase (EC 2.5.1.3), encoded by sag:SAG0842.
- ATP + Toxopyrimidine ⇌ ADP + H+ + 4-Amino-5-phosphomethyl-2-methylpyrimidine in the cytosol. Hydroxymethylpyrimidine Kinase (Phosphorylating) (EC 2.7.1.49), encoded by sag:SAG0840.
- 4-Amino-5-phosphomethyl-2-methylpyrimidine + ATP ⇌ 4-Amino-2-methyl-5-diphosphomethylpyrimidine + ADP in the cytosol. Hydroxymethylpyrimidine Phosphokinase (EC 2.7.4.7), encoded by sag:SAG0840.
- ATP + 4-Methyl-5--2-hydroxyethyl-thiazole ⇌ 4-Methyl-5--2-phosphoethyl-thiazole + ADP + H+ in the cytosol. Hydroxyethylthiazole Kinase (EC 2.7.1.50), encoded by sak:SAK_0964.